Reactions with no subsystem in Arabidopsis thaliana
Subsystem of manualGapfilling (sysbiolux/ISB705MetabolicNetworkModeling), a genome-scale metabolic model of Arabidopsis thaliana. It holds 1 reaction and 1 gene.

1. glycine decarboxylase
   Glycine_m + NAD+ + Tetrahydrofolate ⇌ 5,10-Methylenetetrahydrofolate + CO2_m + H+_m + NADH + NH3_m  (unknownCompartment5)
   Genes: AT1G11860
   Note: GENE_LIST: AT1G11860
Gene Name:
Enzyme Name: glycine decarboxylase
EC: 2.1.2.10